Lysine biosynthesis in an organism or community that the file does not name
Subsystem of NT5001 (franciscozorrilla/melanie_screen_GEMs), a genome-scale metabolic model of an organism or community that the file does not name. It holds 4 reactions and 2 genes.
The model file names no subsystems; reactions are grouped by the subsystem or pathway that their identifiers have in BiGG, VMH, KEGG or MetaCyc, so a group may be only a fragment of its pathway.

reaction | equation | compartment | EC | gene rule | PMID
Dihydrodipicolinate reductase (NADH) reversible | 2,3-Dihydrodipicolinate + H+ + NADH <-> NAD+ + 2,3,4,5-Tetrahydrodipicolinate | cytosol | 1.3.1.26 | NZ_AP025240_1_1359 | -
L-2,3,4,5-tetrahydrodipicolinate N2-acetyltransferase | Acetyl-CoA + H2O + 2,3,4,5-Tetrahydrodipicolinate -> CoA + N-Acetyl-L-2-amino-6-oxopimelate | cytosol | 2.3.1.89 | - | -
E N-acetyl-L,L-diaminopimelate aminotransferase | L-Glutamate + N-Acetyl-L-2-amino-6-oxopimelate <-> 2-Oxoglutarate + N6-Acetyl-LL-2,6-diaminoheptanedioate | cytosol | 2.6.1.- | NZ_AP025240_1_795 | -
N-acetyl-L,L-diaminopimelate deacetylase | H2O + N6-Acetyl-LL-2,6-diaminoheptanedioate <-> LL-2,6-Diaminoheptanedioate + Acetate | cytosol | 3.5.1.47 | - | -

Genes: NZ_AP025240_1_795, NZ_AP025240_1_1359